Biosynthesis of type II polyketide backbone in Fusobacterium vincentii ChDC F8
Subsystem of 1307427.5 (emmamglass/Bacterial_Pathogens_GENRE_Database), a genome-scale metabolic model of Fusobacterium vincentii ChDC F8. It holds 3 reactions and 1 gene.
The model file names no subsystems; reactions are grouped by the subsystem or pathway that their identifiers have in BiGG, VMH, KEGG or MetaCyc, so a group may be only a fragment of its pathway.
Identifiers like apib:G8C43_05870 are KEGG genes, often of other species, which seem to stand in for this genome's matching genes.

- 7,9,12-Decaketide intermediate 4 + NADPH + H+ <=> 7,9,12-Decaketide intermediate 5 + NADP in the cytosol. R09264 (EC 1.1.1.-), encoded by apib:G8C43_05870.
- 7,9,12-Decaketide intermediate 1 + NADPH + H+ <=> 7,9,12-Decaketide intermediate 2 + NADP in the cytosol. R09263 (EC 1.1.1.-), encoded by apib:G8C43_05870.
- 7,9,12-Octaketide intermediate 1 + NADPH + H+ <=> 7,9,12-Octaketide intermediate 2 + NADP in the cytosol. R09262 (EC 1.1.1.-), encoded by apib:G8C43_05870.